Cola (uditakankananonononono/mega27-02-virtual-cell): Alternate Carbon and Nitrogen source, Dipeptide Metabolism
Organism: an organism or community that the file does not name
19 reactions and 2 genes.
The model file names no subsystems; reactions are grouped by the subsystem or pathway that their identifiers have in BiGG, VMH, KEGG or MetaCyc, so a group may be only a fragment of its pathway.

reaction | equation | compartment | EC | gene rule | PMID
1P2CBXLCYCL: 1 Pyrroline 2 carboxylate cyclation | 5-Amino-2-oxopentanoate ⇌ 1-Pyrroline-2-carboxylate + H2O + H+ | cytosol | - | none (spontaneous) | -
AMPTASEAH: Aminopeptidase  Ala His | L alaninylhistidine + H2O → L-Alanine + L-Histidine | cytosol | - | Echvi_0184 | -
AMPTASEAL: Aminopeptidase  Ala Leu | L alaninylleucine + H2O → L-Alanine + L-Leucine | cytosol | - | Echvi_0184 | -
LEULEULAPc: Hydrolysis of Leucylleucine in the small intestine for cellular uptake | H2O + Leucylleucine ⇌ 2 L-Leucine | cytosol | 3.4.13 | Echvi_0184 | -
AMPTASEAT: Aminopeptidase  Ala Thr | L alaninylthreonine + H2O → L-Alanine + L-Threonine | cytosol | - | Echvi_0184 | -
AMPTASEATRP: Aminopeptidase  Ala Trp | L alaninyltryptophan + H2O → L-Alanine + L-Tryptophan | cytosol | - | Echvi_0184 | -
AMPTASEGGLN: Aminopeptidase  Gly Gln | L glycinylglutamine + H2O → L-Glutamine + Glycine | cytosol | - | Echvi_0184 | -
AMPTASEGGLU: Aminopeptidase  Gly Glu | L glycinylglutamate + H2O → L-Glutamate + Glycine | cytosol | - | Echvi_0184 | -
AMPTASEGM: Aminopeptidase  Gly Met | L Glycinylmethionine + H2O → Glycine + L-Methionine | cytosol | - | Echvi_0184 | -
AMPTASEGS: Aminopeptidase  Gly Ser | L glycinylserine + H2O → Glycine + L-Serine | cytosol | - | Echvi_0184 | -
AMPTASEHG: Aminopeptidase  His Gly | H2O + L histidinylglycine → Glycine + L-Histidine | cytosol | - | Echvi_0184 | -
AMPTASEHH: Aminopeptidase  His His | H2O + L histidinylhistidine → 2 L-Histidine | cytosol | - | Echvi_0184 | -
BALAMDAH: Beta Alaninamide amidohydrolase | Beta Alaninamide + H2O → Beta-Alanine + Ammonium | cytosol | - | Echvi_1434 | -
DALAALAD: Beta alanine L alanine dipeptidase | Beta alanylL alanine + H2O → D-Alanine + L-Alanine | cytosol | - | Echvi_1434 | -
DALADALAD: Beta alanine beta alanine dipeptidase | Beta alanyl beta alanine + H2O → 2 D-Alanine | cytosol | - | Echvi_1434 | -
DALAGLYD: Beta alanine L glycine dipeptidase | Beta alanylL glycine + H2O → D-Alanine + Glycine | cytosol | - | Echvi_1434 | -
DALALEUD: Beta alanine L leucine dipeptidase | Beta alanylL leucine + H2O → D-Alanine + L-Leucine | cytosol | - | Echvi_1434 | -
GLYGLYCNc: Hydrolysis of glycylycine for uptake | Glycylglycine + H2O → 2 Glycine | cytosol | - | Echvi_0184 | -
GLYPHEHYc: Hydrolysis of glycylphenylalanine | Glycylphenylalanine + H2O → Glycine + L-Phenylalanine | cytosol | 3.4.11.2 | Echvi_0184 | -

Genes: Echvi_0184, Echvi_1434